EMBL GEMs Kluyvera cryocrescens NBRC 102467: Alternate Carbon Metabolism
Organism: Kluyvera cryocrescens NBRC 102467
153 reactions and 154 genes.
The model file names no subsystems; reactions are grouped by the subsystem or pathway that their identifiers have in BiGG, VMH, KEGG or MetaCyc, so a group may be only a fragment of its pathway.

1. 2-dehydro-D-gluconate reductase (NADH) (2DGLCNRx)
   H+ + Nicotinamide adenine dinucleotide - reduced + 2-Dehydro-D-gluconate => D-Gluconate + Nicotinamide adenine dinucleotide  (cytosol)
   Genes: ghrB [WP_061284517_1]

2. 5-dehydro-D-gluconate reductase (5DGLCNR), EC 1.1.1.69
   5-Dehydro-D-gluconate + H+ + Nicotinamide adenine dinucleotide phosphate - reduced <=> D-Gluconate + Nicotinamide adenine dinucleotide phosphate  (cytosol)
   Genes: idnO [WP_061282200_1]

3. Gluconokinase (GNK), EC 2.7.1.12
   ATP + D-Gluconate => 6-Phospho-D-gluconate + ADP + H+  (cytosol)
   Genes: KCR01S_RS08820 [WP_061282198_1] or gntK [WP_061282581_1]

4. 2-dehydro-D-gluconate reductase (NADPH) (2DGLCNRy), EC 1.1.1.215
   H+ + Nicotinamide adenine dinucleotide phosphate - reduced + 2-Dehydro-D-gluconate => D-Gluconate + Nicotinamide adenine dinucleotide phosphate  (cytosol)
   Genes: ghrB [WP_061284517_1]

5. 2hh24dd hydratase (2HH24DDH1)
   H2O + 2-Hydroxyhepta-2-4-dienedioate => 2,4-Dihydroxyhept-2-enedioate  (cytosol)
   Genes: KCR01S_RS01360 [WP_061279359_1] or hpaH [WP_061284774_1]

6. 2,4-dihydroxyhept-2-ene-1,7-dioic acid aldolase (DHEDAA), EC 4.1.2.52
   2,4-Dihydroxyhept-2-enedioate => Pyruvate + Succinic semialdehyde  (cytosol)
   Genes: hpaI [WP_061284795_1]

7. 3-hydroxycinnamate hydroxylase (3HCINNMH), EC 1.14.13.127
   3-hydroxycinnamic acid + H+ + Nicotinamide adenine dinucleotide - reduced + O2 => 2,3-dihydroxicinnamic acid + H2O + Nicotinamide adenine dinucleotide  (cytosol)
   Genes: KCR01S_RS15160 [WP_061283532_1]

8. 2,3-dihydroxycinnamate 1,2-dioxygenase (DHCINDO), EC 1.13.11.16
   2,3-dihydroxicinnamic acid + O2 => H+ + 2-hydroxy-6-ketononatrienedioate  (cytosol)
   Genes: mhpB [WP_061283534_1]

9. 2-hydroxy-6-ketononotrienedioate hydrolase (HKNTDH), EC 3.7.1.14
   H2O + 2-hydroxy-6-ketononatrienedioate => Fumarate + H+ + 2-Oxopent-4-enoate  (cytosol)
   Genes: mhpC [WP_061283536_1]

10. 2-oxopent-4-enoate hydratase (OP4ENH), EC 4.2.1.80
   H2O + 2-Oxopent-4-enoate => 4-Hydroxy-2-oxopentanoate  (cytosol)
   Genes: mhpD [WP_061283537_1] or hpaH [WP_061284774_1]

11. 4-hydroxy-2-oxopentanoate aldolase (HOPNTAL), EC 4.1.3.39
   4-Hydroxy-2-oxopentanoate => Acetaldehyde + Pyruvate  (cytosol)
   Genes: mhpE [WP_061283541_1]

12. Aldehyde dehydrogenase (acetaldehyde, NAD) (ALDD2x), EC 1.2.1.5
   Acetaldehyde + H2O + Nicotinamide adenine dinucleotide => Acetate + 2 H+ + Nicotinamide adenine dinucleotide - reduced  (cytosol)
   Genes: exaC [WP_061280959_1] or KCR01S_RS13580 [WP_061283254_1]

13. Aldehyde dehydrogenase (acetaldehyde, NADP) (ALDD2y), EC 1.2.1.5
   Acetaldehyde + H2O + Nicotinamide adenine dinucleotide phosphate => Acetate + 2 H+ + Nicotinamide adenine dinucleotide phosphate - reduced  (cytosol)
   Genes: exaC [WP_061280959_1] or KCR01S_RS13580 [WP_061283254_1]

14. 3-(3-hydroxy-phenyl)propionate hydroxylase (3HPPPNH), EC 1.14.13.127
   3-(3-hydroxy-phenyl)propionate + H+ + Nicotinamide adenine dinucleotide - reduced + O2 => 3-(2,3-Dihydroxyphenyl)propanoate + H2O + Nicotinamide adenine dinucleotide  (cytosol)
   Genes: KCR01S_RS15160 [WP_061283532_1]

15. 2,3-dihydroxypheylpropionate 1,2-dioxygenase (HPPPNDO), EC 1.13.11.16
   3-(2,3-Dihydroxyphenyl)propanoate + O2 => H+ + 2-Hydroxy-6-oxonona-2,4-diene-1,9-dioate  (cytosol)
   Genes: mhpB [WP_061283534_1]

16. 2-hydroxy-6-ketonona-2,4-dienedioic acid hydrolase (HKNDDH), EC 3.7.1.14
   H2O + 2-Hydroxy-6-oxonona-2,4-diene-1,9-dioate => H+ + 2-Oxopent-4-enoate + Succinate  (cytosol)
   Genes: mhpC [WP_061283536_1]

17. Arabinose-5-phosphate isomerase (A5PISO), EC 5.3.1.13
   D-Ribulose 5-phosphate <=> D-Arabinose 5-phosphate  (cytosol)
   Genes: kdsD [WP_061281632_1] or gutQ [WP_061284457_1]

18. Alpha-amylase (AAMYL)
   1,4-alpha-D-glucan => Maltohexaose  (cytosol)
   Genes: amyA [WP_061279523_1]

19. Amylomaltase (maltohexaose) (AMALT4), EC 2.4.1.25
   Maltose + Maltohexaose => D-Glucose + Maltoheptaose  (cytosol)
   Genes: malQ [WP_061282568_1]

20. Xylose isomerase (XYLI2), EC 5.3.1.5
   D-Glucose <=> D-Fructose  (cytosol)
   Genes: xylA [WP_061284530_1]

21. Hexokinase (D-fructose:ATP) (HEX7), EC 2.7.1.4
   ATP + D-Fructose => ADP + D-Fructose 6-phosphate + H+  (cytosol)
   Genes: KCR01S_RS06380 [WP_061281256_1] or KCR01S_RS17735 [WP_061284419_1] or mak [WP_061284641_1]

22. D-fructose 6-phosphate phosphatase (F6PP)
   D-Fructose 6-phosphate + H2O => D-Fructose + Phosphate  (cytosol)
   Genes: KCR01S_RS10820 [WP_061282758_1]

23. Mannitol-1-phosphate 5-dehydrogenase (M1PD), EC 1.1.1.17
   D-Mannitol 1-phosphate + Nicotinamide adenine dinucleotide <=> D-Fructose 6-phosphate + H+ + Nicotinamide adenine dinucleotide - reduced  (cytosol)
   Genes: KCR01S_RS10545 [WP_061282845_1]

24. Mannose-6-phosphate isomerase (MAN6PI), EC 5.3.1.8
   D-Mannose 6-phosphate <=> D-Fructose 6-phosphate  (cytosol)
   Genes: manA [WP_061279619_1]

25. Maltodextrin glucosidase (maltoheptaose) (MLTG5), EC 3.2.1.20
   H2O + Maltoheptaose => D-Glucose + Maltohexaose  (cytosol)
   Genes: KCR01S_RS07850 [WP_061281837_1] or KCR01S_RS10800 [WP_061282756_1] or malZ [WP_061284647_1]

26. Maltodextrin glucosidase (maltohexaose) (MLTG4), EC 3.2.1.20
   H2O + Maltohexaose => D-Glucose + Maltopentaose  (cytosol)
   Genes: KCR01S_RS07850 [WP_061281837_1] or KCR01S_RS10800 [WP_061282756_1] or malZ [WP_061284647_1]

27. Amylomaltase (maltopentaose) (AMALT3), EC 2.4.1.25
   Maltose + Maltopentaose => D-Glucose + Maltohexaose  (cytosol)
   Genes: malQ [WP_061282568_1]

28. Maltodextrin phosphorylase (maltohexaose) (MLTP2), EC 2.4.1.1
   Maltohexaose + Phosphate <=> D-Glucose 1-phosphate + Maltopentaose  (cytosol)
   Genes: malP [WP_061282569_1]

29. Maltodextrin phosphorylase (maltopentaose) (MLTP1), EC 2.4.1.1
   Maltopentaose + Phosphate <=> D-Glucose 1-phosphate + Maltotetraose  (cytosol)
   Genes: malP [WP_061282569_1]

30. Maltodextrin phosphorylase (maltoheptaose) (MLTP3), EC 2.4.1.1
   Maltoheptaose + Phosphate <=> D-Glucose 1-phosphate + Maltohexaose  (cytosol)
   Genes: malP [WP_061282569_1]

31. Phosphoglucomutase (PGMT), EC 5.4.2.5
   D-Glucose 1-phosphate <=> D-Glucose 6-phosphate  (cytosol)
   Genes: yieH [WP_061280374_1] or pgm [WP_061283433_1] or yqaB [WP_061284496_1]

32. UDPglucose--hexose-1-phosphate uridylyltransferase (UGLT), EC 2.7.7.12
   Alpha-D-Galactose 1-phosphate + UDPglucose <=> D-Glucose 1-phosphate + UDPgalactose  (cytosol)
   Genes: galT [WP_061282663_1]

33. UDPglucose 4-epimerase (UDPG4E), EC 5.1.3.2
   UDPglucose <=> UDPgalactose  (cytosol)
   Genes: KCR01S_RS02985 [WP_061279673_1] or galE [WP_061282664_1]

34. Amylomaltase (maltotetraose) (AMALT2), EC 2.4.1.25
   Maltose + Maltotetraose => D-Glucose + Maltopentaose  (cytosol)
   Genes: malQ [WP_061282568_1]

35. Maltodextrin glucosidase (maltopentaose) (MLTG3), EC 3.2.1.74
   H2O + Maltopentaose => D-Glucose + Maltotetraose  (cytosol)
   Genes: KCR01S_RS07850 [WP_061281837_1] or KCR01S_RS10800 [WP_061282756_1] or malZ [WP_061284647_1]

36. Maltodextrin glucosidase (maltotetraose) (MLTG2)
   H2O + Maltotetraose => D-Glucose + Maltotriose  (cytosol)
   Genes: KCR01S_RS07850 [WP_061281837_1] or KCR01S_RS10800 [WP_061282756_1] or malZ [WP_061284647_1]

37. Amylomaltase (maltotriose) (AMALT1), EC 2.4.1.25
   Maltose + Maltotriose => D-Glucose + Maltotetraose  (cytosol)
   Genes: malQ [WP_061282568_1]

38. Maltodextrin glucosidase (maltotriose) (MLTG1), EC 3.2.1.20
   H2O + Maltotriose => D-Glucose + Maltose  (cytosol)
   Genes: KCR01S_RS07850 [WP_061281837_1] or KCR01S_RS10800 [WP_061282756_1] or malZ [WP_061284647_1]

39. Alpha-amylase (periplasm) (AAMYLpp)
   1,4-alpha-D-glucan => Maltohexaose  (periplasm)
   Genes: KCR01S_RS18445 [WP_061284534_1]

40. Arbutin 6-phosphate glucohydrolase (AB6PGH), EC 3.2.1.86
   Arbutin 6-phosphate + H2O => D-Glucose 6-phosphate + Hydroquinone  (cytosol)
   Genes: KCR01S_RS02625 [WP_061279606_1] or KCR01S_RS10770 [WP_061282751_1] or KCR01S_RS12790 [WP_061283116_1] or KCR01S_RS21265 [WP_061284969_1]

41. N-acetylmuramate 6-phosphate hydrolase (ACM6PH), EC 4.2.1.126
   N-acetylmuramate 6-phosphate + H2O => N-Acetyl-D-glucosamine 6-phosphate + D-Lactate  (cytosol)
   Genes: murQ [WP_061280555_1]

42. N-acetylglucosamine-6-phosphate deacetylase (AGDC), EC 3.5.1.25
   N-Acetyl-D-glucosamine 6-phosphate + H2O => Acetate + D-Glucosamine 6-phosphate  (cytosol)
   Genes: nagA [WP_061283443_1] or KCR01S_RS21395 [WP_061284994_1]

43. Glucosamine-6-phosphate deaminase (G6PDA), EC 3.5.99.6
   D-Glucosamine 6-phosphate + H2O => D-Fructose 6-phosphate + Ammonium  (cytosol)
   Genes: KCR01S_RS07600 [WP_061281736_1] or nagB [WP_061283442_1] or KCR01S_RS21260 [WP_061284968_1]

44. N-acetylmannosamine 6-phosphate epimerase (AMANAPEr), EC 5.1.3.9
   N-Acetyl-D-mannosamine 6-phosphate <=> N-Acetyl-D-glucosamine 6-phosphate  (cytosol)
   Genes: KCR01S_RS07205 [WP_061281609_1]

45. N-Acetylneuraminate lyase (ACNML), EC 4.1.3.3
   N-Acetylneuraminate => N-Acetyl-D-mannosamine + Pyruvate  (cytosol)
   Genes: nanA [WP_061281606_1]

46. N-acetyl-D-mannosamine kinase (AMANK), EC 2.7.1.60
   N-Acetyl-D-mannosamine + ATP => N-Acetyl-D-mannosamine 6-phosphate + ADP + H+  (cytosol)
   Genes: nanK [WP_061281611_1]

47. Adenosine hydrolase (ADNUC), EC 3.2.2.8
   Adenosine + H2O => Adenine + D-Ribose  (cytosol)
   Genes: rihC [WP_061282995_1]

48. Ribokinase (RBK), EC 2.7.1.15
   ATP + D-Ribose => ADP + H+ + Alpha-D-Ribose 5-phosphate  (cytosol)
   Genes: rbsK [WP_061284947_1]

49. Phosphopentomutase (PPM), EC 5.4.2, 5.4.2.2, 5.4.2.7
   Alpha-D-Ribose 1-phosphate <=> Alpha-D-Ribose 5-phosphate  (cytosol)
   Genes: deoB [WP_061283038_1]

50. Ribose 5-phosphate phosphatase (R5PP)
   H2O + Alpha-D-Ribose 5-phosphate => Phosphate + D-Ribose  (cytosol)
   Genes: KCR01S_RS10820 [WP_061282758_1]

51. Alcohol dehydrogenase (methanol) (ALCD1), EC 1.1.1.244
   Methanol + Nicotinamide adenine dinucleotide <=> Formaldehyde + H+ + Nicotinamide adenine dinucleotide - reduced  (cytosol)

52. Alcohol dehydrogenase (glycerol) (ALCD19), EC 1.1.1.72
   D-Glyceraldehyde + H+ + Nicotinamide adenine dinucleotide - reduced <=> Glycerol + Nicotinamide adenine dinucleotide  (cytosol)
   Genes: KCR01S_RS15295 [WP_061283580_1] or fucO [WP_061284394_1]

53. Glycerol dehydrogenase (GLYCDx), EC 1.1.1.6
   Glycerol + Nicotinamide adenine dinucleotide => Dihydroxyacetone + H+ + Nicotinamide adenine dinucleotide - reduced  (cytosol)
   Genes: gldA [WP_061284427_1]

54. Glycerol kinase (GLYK), EC 2.7.1.30
   ATP + Glycerol => ADP + Glycerol 3-phosphate + H+  (cytosol)
   Genes: glpK [WP_061280765_1]

55. Glycerol-3-phosphate dehydrogenase (NADP) (G3PD2), EC 1.1.1.94
   Glycerol 3-phosphate + Nicotinamide adenine dinucleotide phosphate <=> Dihydroxyacetone phosphate + H+ + Nicotinamide adenine dinucleotide phosphate - reduced  (cytosol)
   Genes: gpsA [WP_061280914_1]

56. L-fuculose 1-phosphate aldolase (FCLPA), EC 4.1.2.17
   L-Fuculose 1-phosphate <=> Dihydroxyacetone phosphate + L-Lactaldehyde  (cytosol)
   Genes: fucA [WP_061283166_1] or KCR01S_RS16365 [WP_061283953_1]

57. Rhamnulose-1-phosphate aldolase (RMPA), EC 4.1.2.19
   L-Rhamnulose 1-phosphate <=> Dihydroxyacetone phosphate + L-Lactaldehyde  (cytosol)
   Genes: KCR01S_RS03105 [WP_061279696_1] or rhaD [WP_061284399_1]

58. Tagatose-bisphosphate aldolase (TGBPA), EC 4.1.2.40
   D-Tagatose 1,6-biphosphate <=> Dihydroxyacetone phosphate + Glyceraldehyde 3-phosphate  (cytosol)
   Genes: kbaY [WP_061281734_1] and kbaZ [WP_061281747_1]

59. Lactaldehyde dehydrogenase (LCADi), EC 1.2.1.22
   H2O + L-Lactaldehyde + Nicotinamide adenine dinucleotide => 2 H+ + L-Lactate + Nicotinamide adenine dinucleotide - reduced  (cytosol)
   Genes: exaC [WP_061280959_1] or adhE [WP_061281378_1] or KCR01S_RS13580 [WP_061283254_1] or aldA [WP_061283565_1]

60. Lacaldehyde reductase (S-propane-1,2-diol forming) (LCARS), EC 1.1.1.77
   H+ + L-Lactaldehyde + Nicotinamide adenine dinucleotide - reduced <=> (S)-Propane-1,2-diol + Nicotinamide adenine dinucleotide  (cytosol)
   Genes: fucO [WP_061283167_1]

61. Glycerol-3-phosphatase (G3PT), EC 3.1.3.21
   Glycerol 3-phosphate + H2O => Glycerol + Phosphate  (cytosol)
   Genes: KCR01S_RS10820 [WP_061282758_1] or KCR01S_RS10955 [WP_061282782_1]

62. Alcohol dehydrogenase (butanol) (ALCD4), EC 1.1.1, 1.1.1.-
   Nicotinamide adenine dinucleotide + Butanol <=> Butanal + H+ + Nicotinamide adenine dinucleotide - reduced  (cytosol)
   Genes: fucO [WP_061284394_1]

63. Aldehyde dehydrogenase (butanal, NAD) (ALDD4)
   Butanal + H2O + Nicotinamide adenine dinucleotide => Butyrate (n-C4:0) + 2 H+ + Nicotinamide adenine dinucleotide - reduced  (cytosol)
   Genes: KCR01S_RS13580 [WP_061283254_1]

64. Aldehyde dehydrogenase (phenylacetaldehyde, NAD) (ALDD19xr), EC 1.2.1.5
   H2O + Nicotinamide adenine dinucleotide + Phenylacetaldehyde <=> 2 H+ + Nicotinamide adenine dinucleotide - reduced + Phenylacetic acid  (cytosol)
   Genes: KCR01S_RS02945 [WP_061279666_1]

65. Phenylacetate-CoA ligase (PACCOAL), EC 6.2.1.30
   ATP + Coenzyme A + Phenylacetic acid => AMP + Phenylacetyl-CoA + Diphosphate  (cytosol)
   Genes: paaK [WP_061279717_1]

66. Ring 1,2-phenylacetyl-CoA epoxidase (NADPH) (PACCOAE)
   H+ + Nicotinamide adenine dinucleotide phosphate - reduced + O2 + Phenylacetyl-CoA => H2O + Nicotinamide adenine dinucleotide phosphate + Ring 1,2-epoxyphenylacetyl-CoA  (cytosol)

67. Ring 1,2-epoxyphenylacetyl-CoA isomerase (oxepin-CoA forming) (REPHACCOAI)
   Ring 1,2-epoxyphenylacetyl-CoA <=> 2-oxepin-2(3H)-ylideneacetyl-CoA  (cytosol)
   Genes: paaG [WP_061279713_1]

68. Oxepin-CoA hydrolase/ 3-oxo-5,6-dehydrosuberyl-CoA semialdehyde dehydrogenase (NADP+) (OXCOAHDH)
   2-oxepin-2(3H)-ylideneacetyl-CoA + 2 H2O + Nicotinamide adenine dinucleotide phosphate => 3-oxo-5,6-dehydrosuberyl-CoA + 2 H+ + Nicotinamide adenine dinucleotide phosphate - reduced  (cytosol)
   Genes: paaZ [WP_061279707_1]

69. 3-oxo-5,6-dehydrosuberyl-CoA thiolase (OXDHCOAT), EC 2.3.1.223
   3-oxo-5,6-dehydrosuberyl-CoA + Coenzyme A => 2,3-dehydroadipyl-CoA + Acetyl-CoA  (cytosol)
   Genes: paaG [WP_061279713_1] and pcaF [WP_061279716_1]

70. 2,3-dehydroadipyl-CoA hydratase (DHACOAH), EC 4.2.1.17
   2,3-dehydroadipyl-CoA + H2O <=> (3S)-3-Hydroxyadipyl-CoA  (cytosol)
   Genes: paaF [WP_061279712_1] or fadB [WP_061283831_1] or fadJ [WP_061285009_1]

71. 3-hydroxyadipyl-CoA dehydrogenase (NAD+) (HADPCOADH3), EC 1.1.1.35
   (3S)-3-Hydroxyadipyl-CoA + Nicotinamide adenine dinucleotide <=> H+ + Nicotinamide adenine dinucleotide - reduced + 3-Oxoadipyl-CoA  (cytosol)

72. Acetyl-CoA:hexanoate-CoA transferase (HXCT), EC 2.8.3.8
   Acetyl-CoA + Hexanoate (n-C6:0) => Acetate + Hexanoyl-CoA (n-C6:0CoA)  (cytosol)

73. Aldehyde dehydrogenase (propanal, NADP) (ALDD3y)
   H2O + Nicotinamide adenine dinucleotide phosphate + Propanal => 2 H+ + Nicotinamide adenine dinucleotide phosphate - reduced + Propionate (n-C3:0)  (cytosol)
   Genes: exaC [WP_061280959_1] or KCR01S_RS13580 [WP_061283254_1]

74. Acetate-CoA ligase (ADP-forming) (ACCOAL), EC 6.2.1.13
   ATP + Coenzyme A + Propionate (n-C3:0) => ADP + Phosphate + Propanoyl-CoA  (cytosol)
   Genes: acs [WP_061283345_1]

75. Pyruvate synthase (POR3b)
   2-Oxobutanoate + Coenzyme A + Ferredoxin (oxidized form 4:2) <=> CO2 + H+ + Propanoyl-CoA + Ferredoxin (reduced form 4:2)  (cytosol)

76. Phosphate acetyltransferase (PTA2), EC 2.3.1.8
   Phosphate + Propanoyl-CoA => Coenzyme A + Propanoyl phosphate  (cytosol)
   Genes: pta [WP_061284119_1]

77. Propionate kinase (PPAKr), EC 2.7.2.15
   ADP + Propanoyl phosphate <=> ATP + Propionate (n-C3:0)  (cytosol)
   Genes: tdcD [WP_061281773_1]

78. Altronate hydrolase (ALTRH), EC 4.2.1.7
   D-Altronate => 2-Dehydro-3-deoxy-D-gluconate + H2O  (cytosol)
   Genes: KCR01S_RS07780 [WP_061281808_1]

79. 2-dehydro-3-deoxygluconokinase (DDGLK), EC 2.7.1.45
   2-Dehydro-3-deoxy-D-gluconate + ATP => 2-Dehydro-3-deoxy-D-gluconate 6-phosphate + ADP + H+  (cytosol)
   Genes: kdgK [WP_061282643_1] or KCR01S_RS18335 [WP_061284515_1]

80. L-fucose isomerase (ARABDI), EC 5.3.1.3
   D Arabinose <=> D-Ribulose  (cytosol)
   Genes: fucI [WP_061283164_1] or mutS [WP_061284753_1]

81. L-arabinose isomerase (ARAI), EC 5.3.1.4
   L-Arabinose <=> L-Ribulose  (cytosol)
   Genes: araA [WP_061282236_1]

82. L-ribulokinase (L-ribulose) (RBK_L1), EC 2.7.1.16
   ATP + L-Ribulose => ADP + H+ + L-Ribulose 5-phosphate  (cytosol)
   Genes: araB [WP_061282238_1]

83. L-ribulose-phosphate 4-epimerase (RBP4E), EC 5.1.3.4
   L-Ribulose 5-phosphate <=> D-Xylulose 5-phosphate  (cytosol)
   Genes: araD [WP_061282234_1] or KCR01S_RS16365 [WP_061283953_1]

84. 6-phospho-beta-glucosidase (BGLA1)
   H2O + 6pgg c => D-Glucose 6-phosphate + D-Glucose  (cytosol)
   Genes: KCR01S_RS02625 [WP_061279606_1] or KCR01S_RS21265 [WP_061284969_1]

85. 3,5-cyclic-nucleotide phosphodiesterase (CDGUNPD)
   H2O + Cyclic diguanosine monophosphate => H+ + 5-Phosphoguanylyl(3->5)guanosine  (cytosol)
   Genes: pdeR [WP_061279495_1] or glrR [WP_061282886_1] or glnG [WP_061284806_1] or WP_072277134.1 or WP_082767914.1

86. Cytidine hydrolase (CYTDH), EC 3.2.2.8
   Cytidine + H2O => Cytosine + D-Ribose  (cytosol)
   Genes: rihC [WP_061282995_1] or rihA [WP_061283459_1]

87. Diacetylchitobiose-6-phosphate hydrolase (DC6PH)
   Diacetylchitobiose-6-phosphate + H2O => N-Acetyl-D-glucosamine + N-Acetyl-D-glucosamine 6-phosphate  (cytosol)
   Genes: KCR01S_RS20465 [WP_061284852_1]

88. D(-)-tartrate dehydratase (DTARTD), EC 4.2.1.81
   D-tartrate => H2O + Oxaloacetate  (cytosol)
   Genes: WP_005130904.1 or fumA [WP_061279264_1] or fumA [WP_061279620_1]

89. Fatty acid oxidation (Butanoyl-CoA ) (FAO4)
   Butanoyl-CoA + Flavin adenine dinucleotide oxidized + H2O + Nicotinamide adenine dinucleotide => Acetoacetyl-CoA + Flavin adenine dinucleotide reduced + H+ + Nicotinamide adenine dinucleotide - reduced  (cytosol)
   Genes: fadB [WP_061283831_1] and fadE [WP_061285189_1]

90. L-fucose isomerase (FCI), EC 5.3.1.3
   L-Fucose <=> L-fuculose  (cytosol)
   Genes: fucI [WP_061283164_1]

91. L-fuculokinase (FCLK), EC 2.7.1.51
   ATP + L-fuculose => ADP + L-Fuculose 1-phosphate + H+  (cytosol)
   Genes: fucK [WP_061283163_1]

92. Beta-fructofuranosidase (FFSD), EC 3.2.1.26
   H2O + Sucrose 6-phosphate => D-Fructose + D-Glucose 6-phosphate  (cytosol)
   Genes: cobU [WP_061279292_1] or KCR01S_RS17730 [WP_061284418_1]

93. Fructose-1-phosphate kinase (FRUK), EC 2.7.1.56
   ATP + D-Fructose 1-phosphate => ADP + D-Fructose 1,6-bisphosphate + H+  (cytosol)
   Genes: fruK [WP_061279419_1]

94. Glycerol-2-phosphate phosphatase (G2PP), EC 3.1.3.19
   Glycerol 2-phosphate + H2O => Glycerol + Phosphate  (cytosol)
   Genes: suhB [WP_061282899_1]

95. Glycerol 2-phosphate phosphatase (periplasmic) (G2PPpp), EC 3.1.3.19
   Glycerol 2-phosphate + H2O => Glycerol + Phosphate  (periplasm)
   Genes: aphA [WP_061283358_1]

96. Galactarate dehydratase (GALCTD), EC 4.2.1.42
   D-Galactarate => 5-Dehydro-4-deoxy-D-glucarate + H2O  (cytosol)
   Genes: garD [WP_061281753_1]

97. 5-dehydro-4-deoxyglucarate aldolase (GLCRAL), EC 4.1.2.20
   5-Dehydro-4-deoxy-D-glucarate => 2-Hydroxy-3-oxopropanoate + Pyruvate  (cytosol)
   Genes: garL [WP_061281759_1]

98. Hydroxypyruvate isomerase (HPYRI), EC 5.3.1.22
   Hydroxypyruvate <=> 2-Hydroxy-3-oxopropanoate  (cytosol)

99. Tartronate semialdehyde reductase (TRSARr), EC 1.1.1.60
   2-Hydroxy-3-oxopropanoate + H+ + Nicotinamide adenine dinucleotide - reduced <=> (R)-Glycerate + Nicotinamide adenine dinucleotide  (cytosol)
   Genes: garR [WP_061281762_1]

100. Aldose-1-epimerase (GALM2pp), EC 5.1.3.3
   Beta D-Galactose => D-Galactose  (periplasm)
   Genes: zitB [WP_061282659_1] or galM [WP_061282661_1]

101. A-galactosidase (melibiose) (GALS3), EC 3.2.1.22
   H2O + Melibiose => D-Galactose + D-Glucose  (cytosol)
   Genes: WP_061280218.1 or KCR01S_RS10800 [WP_061282756_1] or malZ [WP_061284647_1]

102. Galactokinase (GALKr), EC 2.7.1.6
   ATP + D-Galactose <=> ADP + Alpha-D-Galactose 1-phosphate + H+  (cytosol)
   Genes: wcaK [WP_061279320_1] or galK [WP_061282662_1]

103. Glucarate dehydratase (GLCRD), EC 4.2.1.40
   D-Glucarate => 5-Dehydro-4-deoxy-D-glucarate + H2O  (cytosol)
   Genes: gudD [WP_061283177_1]

104. Galactitol-1-phosphate dehydrogenase (GLTPD), EC 1.1.1.251, 1.1.1.
   Galactitol 1-phosphate + Nicotinamide adenine dinucleotide <=> H+ + Nicotinamide adenine dinucleotide - reduced + D-Tagatose 6-phosphate  (cytosol)
   Genes: KCR01S_RS18720 [WP_061284587_1]

105. Phosphofructokinase (PFK_2), EC 2.7.1.56
   ATP + D-Tagatose 6-phosphate => ADP + H+ + D-Tagatose 1,6-biphosphate  (cytosol)
   Genes: fruK [WP_061279419_1] or pfkA [WP_061284410_1] or pfkB [WP_061285242_1] or (kbaY [WP_061281734_1] and kbaZ [WP_061281747_1])

106. Glucuronate isomerase (D-glucuronate) (GUI1), EC 5.3.1.12
   D-Glucuronate <=> D-Fructuronate  (cytosol)
   Genes: uxaC [WP_061281805_1] or uxaC [WP_061284584_1]

107. Mannonate oxidoreductase (MANAO), EC 1.1.1.57
   D-Mannonate + Nicotinamide adenine dinucleotide <=> D-Fructuronate + H+ + Nicotinamide adenine dinucleotide - reduced  (cytosol)
   Genes: KCR01S_RS01730 [WP_061279424_1] or KCR01S_RS18715 [WP_061284586_1]

108. Glucuronate isomerase (D-galacturonate) (GUI2), EC 5.3.1.12
   D-Galacturonate <=> D-Tagaturonate  (cytosol)
   Genes: uxaC [WP_061281805_1] or uxaC [WP_061284584_1]

109. Tagaturonate reductase (TAGURr), EC 1.1.1.58
   D-Altronate + Nicotinamide adenine dinucleotide <=> H+ + Nicotinamide adenine dinucleotide - reduced + D-Tagaturonate  (cytosol)
   Genes: KCR01S_RS18850 [WP_061284611_1]

110. Hydroxypyruvate reductase (NADH) (HPYRRx), EC 1.1.1.81
   H+ + Hydroxypyruvate + Nicotinamide adenine dinucleotide - reduced => (R)-Glycerate + Nicotinamide adenine dinucleotide  (cytosol)
   Genes: ghrA [WP_061280067_1] or KCR01S_RS08835 [WP_061282205_1] or ghrB [WP_061284517_1]

111. Hydroxypyruvate reductase (NADPH) (HPYRRy), EC 1.1.1.81
   H+ + Hydroxypyruvate + Nicotinamide adenine dinucleotide phosphate - reduced => (R)-Glycerate + Nicotinamide adenine dinucleotide phosphate  (cytosol)
   Genes: ghrA [WP_061280067_1] or ghrB [WP_061284517_1]

112. Ketoinositol reductase (INOSR)
   Myo-Inositol + Nicotinamide adenine dinucleotide phosphate <=> H+ + Nicotinamide adenine dinucleotide phosphate - reduced + 2-Inosose  (cytosol)
   Genes: KCR01S_RS14125 [WP_061283349_1] or KCR01S_RS16940 [WP_061284200_1]

113. B-galactosidase (LACZ), EC 3.2.1.23
   H2O + Lactose => D-Galactose + D-Glucose  (cytosol)
   Genes: bglX [WP_061279385_1] or KCR01S_RS10895 [WP_061282772_1] or lacZ [WP_061285003_1]

114. B-galactosidase (LACZpp), EC 3.2.1.23
   H2O + Lactose => D-Galactose + D-Glucose  (periplasm)
   Genes: bglX [WP_061279385_1]

115. Lyxose isomerase (LYXI), EC 5.3.1.-
   L-Lyxose => L-Xylulose  (cytosol)
   Genes: rhaA [WP_061284400_1]

116. L-xylulokinase (XYLK2), EC 2.7.1.53
   ATP + L-Xylulose => ADP + H+ + L-Xylulose 5-phosphate  (cytosol)
   Genes: araB [WP_061282238_1]

117. L-xylulose 5-phosphate 3-epimerase (X5PL3E), EC 5.1.3.22
   L-Xylulose 5-phosphate => L-Ribulose 5-phosphate  (cytosol)

118. Malate decarboxylating oxidoreductase (decarboxylating) (MALDDH), EC 1.1.1.83
   D-Malate + Nicotinamide adenine dinucleotide => CO2 + Nicotinamide adenine dinucleotide - reduced + Pyruvate  (cytosol)

119. 2-O-alpha-mannosyl-6-phosphate-D-glycerate hydrolase (MANPGH), EC 3.2.1.170
   H2O + 2(alpha-D-Mannosyl-6-phosphate)-D-glycerate => (R)-Glycerate + D-Mannose 6-phosphate  (cytosol)
   Genes: mngB [WP_061283410_1]

120. Mannose 6-phosphate phosphatase (MN6PP)
   H2O + D-Mannose 6-phosphate => D-Mannose + Phosphate  (cytosol)
   Genes: KCR01S_RS10820 [WP_061282758_1]

121. Hexokinase (D-mannose:ATP) (HEX4), EC 2.7.1.7
   ATP + D-Mannose => ADP + H+ + D-Mannose 6-phosphate  (cytosol)

122. Phosphomannomutase (PMANM), EC 5.4.2.8
   D-Mannose 1-phosphate <=> D-Mannose 6-phosphate  (cytosol)
   Genes: cpsG [WP_061279323_1] or KCR01S_RS07825 [WP_061281825_1]

123. 2-methylcitrate dehydratase (MCITD), EC 4.2.1.79
   2-Methylcitrate => Cis-2-Methylaconitate + H2O  (cytosol)

124. 2-methylisocitrate dehydratase (MICITDr), EC 4.2.1.99
   Cis-2-Methylaconitate + H2O <=> Methylisocitrate  (cytosol)
   Genes: acnA [WP_061279487_1] or acnB [WP_061282339_1]

125. Methylmalonyl-CoA mutase (MMM2), EC 5.4.99.2
   Succinyl-CoA => (R)-Methylmalonyl-CoA  (cytosol)
   Genes: KCR01S_RS07200 [WP_061281607_1]

126. Methylmalonyl-CoA epimerase (MME), EC 5.1.99.1
   (R)-Methylmalonyl-CoA <=> (S)-Methylmalonyl-CoA  (cytosol)
   Genes: KCR01S_RS09545 [WP_061282438_1]

127. Methylmalonyl-CoA decarboxylase (MMCD), EC 4.1.1.9
   H+ + (S)-Methylmalonyl-CoA => CO2 + Propanoyl-CoA  (cytosol)

128. D-mannonate hydrolyase (MNNH), EC 4.2.1.8
   D-Mannonate => 2-Dehydro-3-deoxy-D-gluconate + H2O  (cytosol)
   Genes: uxuA [WP_052285139_1]

129. 2-Oxobutanoate formate lyase (OBTFL), EC 2.3.1.54
   2-Oxobutanoate + Coenzyme A => Formate + Propanoyl-CoA  (cytosol)
   Genes: pflB [WP_061281775_1] or (cutD [WP_061279922_1] and cutC [WP_061279925_1]) or (pflB [WP_061281775_1] and pflA [WP_061283698_1]) or (pflA [WP_061283698_1] and pflB [WP_061283700_1]) or (pflB [WP_061281775_1] and grcA [WP_061282861_1] and pflA [WP_061283698_1]) or (grcA [WP_061282861_1] and pflA [WP_061283698_1] and pflB [WP_061283700_1])

130. Phosphoglycolate phosphatase (PGLYCP), EC 3.1.3.18
   2-Phosphoglycolate + H2O => Glycolate + Phosphate  (cytosol)
   Genes: gph [WP_061282525_1] or hxpB [WP_061284857_1]

131. Phosphopentomutase 2 (deoxyribose) (PPM2), EC 5.4.2.7
   2-Deoxy-D-ribose 1-phosphate <=> 2-Deoxy-D-ribose 5-phosphate  (cytosol)
   Genes: deoB [WP_061283038_1]

132. Deoxyribose-phosphate aldolase (DRPA), EC 4.1.2.4
   2-Deoxy-D-ribose 5-phosphate => Acetaldehyde + Glyceraldehyde 3-phosphate  (cytosol)
   Genes: deoC [WP_061283039_1]

133. Phenylpropanoate Dioxygenase (PPPNDO), EC 1.14.12.19
   H+ + Nicotinamide adenine dinucleotide - reduced + O2 + Phenylpropanoate => Cis-3-(3-carboxyethyl)-3,5-cyclohexadiene-1,2-diol + Nicotinamide adenine dinucleotide  (cytosol)
   Genes: hcaD [WP_061282890_1] and hcaC [WP_061282892_1] and hcaF [WP_061282893_1] and hcaE [WP_061282894_1]

134. 2,3-dihydroxyphenylpropionate dehydrogenase (DHPPD), EC 1.3.1.87
   Cis-3-(3-carboxyethyl)-3,5-cyclohexadiene-1,2-diol + Nicotinamide adenine dinucleotide => 3-(2,3-Dihydroxyphenyl)propanoate + H+ + Nicotinamide adenine dinucleotide - reduced  (cytosol)
   Genes: hcaB [WP_061282891_1]

135. Ribose 1-phosphokinase (R1PK)
   ATP + Alpha-D-Ribose 1-phosphate => ADP + H+ + D-Ribose 1,5-bisphosphate  (cytosol)

136. Ribose-1,5-bisphosphokinase (R15BPK), EC 2.7.4.23
   ATP + D-Ribose 1,5-bisphosphate => ADP + 5-Phospho-alpha-D-ribose 1-diphosphate  (cytosol)
   Genes: phnN [WP_061283334_1]

137. Ribose 5-phosphate phosphatase (R5PPpp)
   H2O + Alpha-D-Ribose 5-phosphate => Phosphate + D-Ribose  (periplasm)
   Genes: aphA [WP_061283358_1]

138. L-rhamnose isomerase (RMI), EC 5.3.1.14
   L-Rhamnose <=> L-Rhamnulose  (cytosol)
   Genes: rhaA [WP_061284400_1]

139. Rhamnulokinase (RMK), EC 2.7.1.5
   ATP + L-Rhamnulose => ADP + H+ + L-Rhamnulose 1-phosphate  (cytosol)
   Genes: rhaB [WP_061284401_1]

140. Sucrose hydrolyzing enzyme (SUCR), EC 3.2.1.48
   H2O + Sucrose => D-Fructose + D-Glucose  (cytosol)
   Genes: cobU [WP_061279292_1] or KCR01S_RS07850 [WP_061281837_1] or KCR01S_RS17730 [WP_061284418_1]

141. D Tagatose 1 phosphate kinase (TAG1PK)
   ATP + D-Tagatose-1-phosphate => ADP + H+ + D-Tagatose 1,6-biphosphate  (cytosol)
   Genes: pfkB [WP_061285242_1]

142. Taurine dioxygenase (TAUDO), EC 1.14.11.17
   2-Oxoglutarate + O2 + Taurine => Aminoacetaldehyde + CO2 + H+ + Sulfite + Succinate  (cytosol)
   Genes: KCR01S_RS12635 [WP_061283083_1] or tauD [WP_061284625_1]

143. Trehalose-6-phosphate hydrolase (TRE6PH), EC 3.2.1.93
   H2O + Alpha,alpha'-Trehalose 6-phosphate => D-Glucose 6-phosphate + D-Glucose  (cytosol)
   Genes: KCR01S_RS07850 [WP_061281837_1] or treC [WP_061284879_1]

144. UDP-N-acetyl-D-galactosamine pyrophosphohydrolase (periplasm) (UACGALPpp), EC 3.6.1.45
   H2O + UDP-N-acetyl-D-galactosamine => N-Acetyl-D-galactosamine 1-phosphate + 2 H+ + UMP  (periplasm)
   Genes: ushA [WP_061282020_1]

145. N-acetyl-D-galactosamine 1-phosphatase (periplasm) (ACGAL1PPpp), EC 3.1.3.10
   N-Acetyl-D-galactosamine 1-phosphate + H2O => N-Acetyl-D-galactosamine + Phosphate  (periplasm)

146. UDP-N-acetyl-D-glucosamine pyrophosphohydrolase (periplasm) (UACGAMPpp), EC 3.6.1.45
   H2O + UDP-N-acetyl-D-glucosamine => N-Acetyl-D-glucosamine 1-phosphate + 2 H+ + UMP  (periplasm)
   Genes: ushA [WP_061282020_1]

147. UDPgalactose pyrophosphohydrolase (UDPGALPpp), EC 3.6.1.45
   H2O + UDPgalactose => Alpha-D-Galactose 1-phosphate + 2 H+ + UMP  (periplasm)
   Genes: ushA [WP_061282020_1]

148. D-galactose 1-phosphatase (GAL1PPpp), EC 3.1.3.94
   Alpha-D-Galactose 1-phosphate + H2O => D-Galactose + Phosphate  (periplasm)
   Genes: agp [WP_061283187_1]

149. UDPglucose pyrophosphohydrolase (UDPGPpp), EC 3.6.1.9
   H2O + UDPglucose => D-Glucose 1-phosphate + 2 H+ + UMP  (periplasm)
   Genes: ushA [WP_061282020_1]

150. UDP-D-glucuronate pyrophosphohydrolase (periplasm) (UGLCURPpp)
   H2O + UDP-D-glucuronate => D-Glucuronate 1-phosphate + 2 H+ + UMP  (periplasm)
   Genes: ushA [WP_061282020_1]

151. Uridine hydrolase (URIH), EC 3.2.2.3
   H2O + Uridine => D-Ribose + Uracil  (cytosol)
   Genes: rihC [WP_061282995_1] or rihA [WP_061283459_1]

152. Xylose isomerase (XYLI1), EC 5.3.1.5
   D-Xylose <=> D-Xylulose  (cytosol)
   Genes: xylA [WP_061284530_1]

153. Xylulokinase (XYLK), EC 2.7.1.17
   ATP + D-Xylulose => ADP + H+ + D-Xylulose 5-phosphate  (cytosol)
   Genes: araB [WP_061282238_1] or xylB [WP_061284529_1]

Genes: ghrB, KCR01S_RS01360, hpaH, KCR01S_RS15160, idnO, kdsD, gutQ, amyA, KCR01S_RS18445, KCR01S_RS02625, KCR01S_RS10770, KCR01S_RS12790, KCR01S_RS21265, acs, murQ, nanA, rihC, nagA, KCR01S_RS21395, KCR01S_RS15295, fucO, KCR01S_RS02945, exaC, KCR01S_RS13580, KCR01S_RS07780, malQ, KCR01S_RS07205, nanK, fucI, mutS, araA, pdeR, glrR, glnG, WP_072277134.1, WP_082767914.1, rihA, KCR01S_RS20465, kdgK, KCR01S_RS18335, paaF, fadB, fadJ, mhpB, hpaI, hcaB, deoC, WP_005130904.1, fumA, KCR01S_RS10820, fadE, fucK, fucA, KCR01S_RS16365, cobU, KCR01S_RS17730, fruK, suhB, aphA, gpsA, KCR01S_RS10955, KCR01S_RS07600, nagB, KCR01S_RS21260, agp, garD, wcaK, galK, zitB, galM, WP_061280218.1, KCR01S_RS10800, malZ, garL, gudD, KCR01S_RS18720, gldA, glpK, KCR01S_RS08820, gntK, uxaC, KCR01S_RS06380, KCR01S_RS17735, mak, mhpC, mhpE, ghrA, KCR01S_RS08835, KCR01S_RS14125, KCR01S_RS16940, bglX, KCR01S_RS10895, lacZ, adhE, aldA, rhaA, KCR01S_RS10545, manA, KCR01S_RS01730, KCR01S_RS18715, mngB, acnA, acnB, KCR01S_RS07850, malP, KCR01S_RS09545, KCR01S_RS07200, uxuA, pflB, cutD, cutC, pflA, grcA, mhpD, paaZ, paaG, pcaF, paaK, pfkA, pfkB, kbaY, kbaZ, gph, hxpB, yieH, pgm, yqaB, cpsG, KCR01S_RS07825, tdcD, deoB, hcaD, hcaC, hcaF, hcaE, pta, phnN, rbsK, araB, araD, rhaB, KCR01S_RS03105, rhaD, KCR01S_RS18850, KCR01S_RS12635, tauD, treC, garR, ushA, KCR01S_RS02985, galE, galT, xylA, xylB